Lysine biosynthesis in Francisella tularensis subsp. tularensis str. SCHU S4 substr. NR-28534
Subsystem of 1341656.4 (emmamglass/PATHGENN), a genome-scale metabolic model of Francisella tularensis subsp. tularensis str. SCHU S4 substr. NR-28534. It holds 5 reactions and 12 genes.
The model file names no subsystems; reactions are grouped by the subsystem or pathway that their identifiers have in BiGG, VMH, KEGG or MetaCyc, so a group may be only a fragment of its pathway.
Identifiers like rle:RL0376 are KEGG genes, often of other species, which seem to stand in for this genome's matching genes.

- Saccharopine + H2O + NAD <=> 2-Oxoglutarate + L-Lysine + NADH + H+ in the cytosol. N6-(L-1,3-Dicarboxypropyl)-L-Lysine:Nad+ Oxidoreductase (L-Lysine-Forming) (EC 1.5.1.7), encoded by rle:RL0376 or bxe:Bxe_A1992.
- L-2-Aminoadipate + 2-Oxoglutarate <=> 2-Oxoadipate + L-Glutamate in the cytosol. 2-Aminoadipic Aminotransferase (EC 2.6.1.39), encoded by otk:C6570_02750.
- meso-2,6-Diaminopimelate + ATP + UDP-N-acetylmuramoyl-L-alanyl-D-glutamate => UDP-N-acetylmuramoyl-L-alanyl-D-gamma-glutamyl-meso-2-6-diaminopimelate + ADP + Phosphate + H+ in the cytosol. Udp-N-Acetylmuramoyl-L-Alanyl-D-Glutamate:(L)-Meso-2,6-Diaminoheptanedioate Gamma-Ligase (Adp-Forming) (EC 6.3.2.13), encoded by mrm:A7982_03229 or lmt:LMRG_01187 or ftu:FTT_0420.
- Ala-Ala + UDP-N-acetylmuramoyl-L-alanyl-D-gamma-glutamyl-meso-2-6-diaminopimelate + ATP <=> UDP-N-acetylmuramoyl-L-alanyl-D-glutamyl-6-carboxy-L-lysyl-D-alanyl- D-alanine + ADP + Phosphate + H+ in the cytosol. UDP-N-acetylmuramoyl-L-alanyl-D-glutamyl-meso-2,6-diaminopimeloyl-D-alanyl-D-alanine synthetase (EC 6.3.2.10, 6.3.2.15), encoded by ftu:FTT_0422 or halk:CUU95_12670 or net:Neut_0908.
- H+ + meso-2,6-Diaminopimelate => CO2 + L-Lysine in the cytosol. DAP-decarboxylase (EC 4.1.1.20), encoded by ftu:FTT_0027c or ftq:RO31_1785 or ftl:FTL_0272.

Genes: rle:RL0376, bxe:Bxe_A1992, ftu:FTT_0422, halk:CUU95_12670, net:Neut_0908, mrm:A7982_03229, lmt:LMRG_01187, ftu:FTT_0420, ftu:FTT_0027c, ftq:RO31_1785, ftl:FTL_0272, otk:C6570_02750